One subsystem of R_bromii_L263 (cumbof/muODE), a genome-scale metabolic model of an organism or community that the file does not name: 8 reactions and 8 genes.

reaction | equation | compartment | EC | gene rule | PMID
ATP:L-aspartate 4-phosphotransferase | ATP + L-Aspartate ⇌ ADP + 4-Phospho-L-aspartate | cytosol | 2.7.2.4 | NZ_DS480313_1_8 | -
L-Aspartate-4-semialdehyde:NADP+ oxidoreductase (phosphorylating) | Phosphate + NADP + L-Aspartate4-semialdehyde ⇌ H+ + NADPH + 4-Phospho-L-aspartate | cytosol | 1.2.1.11 | NZ_DS480328_1_53 | -
L-Aspartate-4-semialdehyde hydro-lyase (adding pyruvate and cyclizing) | Pyruvate + L-Aspartate4-semialdehyde → H2O + H+ + (2S,4S)-4-Hydroxy-2,3,4,5-tetrahydrodipicolinate | cytosol | 4.3.3.7 | NZ_DS480318_1_116 | -
2,3,4,5-Tetrahydrodipicolinate:NAD+ oxidoreductase | H+ + NADH + (2S,4S)-4-Hydroxy-2,3,4,5-tetrahydrodipicolinate → H2O + NAD + tetrahydrodipicolinate | cytosol | 1.17.1.8 | NZ_DS480318_1_117 | -
2,3,4,5-Tetrahydrodipicolinate:NADP+ oxidoreductase | H+ + NADPH + (2S,4S)-4-Hydroxy-2,3,4,5-tetrahydrodipicolinate → H2O + NADP + tetrahydrodipicolinate | cytosol | 1.17.1.8 | NZ_DS480318_1_117 | -
LL-2,6-Diaminoheptanedioate 2-epimerase | LL-2,6-Diaminopimelate ⇌ meso-2,6-Diaminopimelate | cytosol | 5.1.1.7 | NZ_DS480318_1_9 | -
meso-2,6-diaminoheptanedioate carboxy-lyase (L-lysine-forming) | H+ + meso-2,6-Diaminopimelate → CO2 + L-Lysine | cytosol | 4.1.1.20 | - | -
N-Succinyl-L-2,6-diaminoheptanedioate:2-oxoglutarate amino-transferase | 2-Oxoglutarate + N-Succinyl-L-2,6-diaminopimelate ⇌ L-Glutamate + N-Succinyl-L-2-amino-6-oxopimelate | cytosol | 2.6.1.17 | NZ_DS480323_1_109 or NZ_DS480328_1_55 or NZ_DS480329_1_25 | -

Genes: NZ_DS480313_1_8, NZ_DS480328_1_53, NZ_DS480318_1_116, NZ_DS480318_1_9, NZ_DS480318_1_117, NZ_DS480323_1_109, NZ_DS480328_1_55, NZ_DS480329_1_25

Subsystem: L-lysine biosynthesis I